KBase model GCF_000007745.1: Butanoate metabolism
Organism: [Mannheimia] succiniciproducens MBEL55E
3 reactions and 4 genes.
The model file names no subsystems; reactions are grouped by the subsystem or pathway that their identifiers have in BiGG, VMH, KEGG or MetaCyc, so a group may be only a fragment of its pathway.

1. rxn02527, EC 1.1.1.-
   NADH + H+ + Butanal <-> NAD + n-Butanol  (cytosol)
   Genes: MS_RS04095

2. (R)-Malate:NAD+ oxidoreductase (decarboxylating), EC 1.1.1.83
   NAD + D-Malate -> NADH + CO2 + Pyruvate  (cytosol)
   Genes: MS_RS05100

3. Acetoacetate:CoA ligase (AMP-forming), EC 6.2.1.16
   ATP + CoA + Acetoacetate -> PPi + AMP + H+ + Acetoacetyl-CoA  (cytosol)
   Genes: MS_RS06215 and MS_RS10295

Genes: MS_RS04095, MS_RS05100, MS_RS06215, MS_RS10295